E. coli iJR904 (bioasp/meneco-pp): Methionine Metabolism
Organism: an organism or community that the file does not name
10 reactions.
The model file names no subsystems; reactions are grouped by the subsystem or pathway that their identifiers have in BiGG, VMH, KEGG or MetaCyc, so a group may be only a fragment of its pathway.

1. S-adenosylhomocysteine nucleosidase (AHCYSNS), EC 3.2.2.9
   S-Adenosyl-L-homocysteine + H2O → S-Ribosyl-L-homocysteine + Adenine  (cytosol)

2. S-ribosylhomocysteine cleavage enzyme (RHCCE), EC 4.4.1.21
   S-Ribosyl-L-homocysteine → 4,5-dihydroxy-2,3-pentanedione + hcys-L  (cytosol)

3. 4,5-dihydroxy-2,3-pentanedione cyclization (spontaneous) (DHPTDCs2)
   4,5-dihydroxy-2,3-pentanedione → (2R,4S)-2-methyl-2,4-dihydroxydihydrofuran-3-one  (cytosol)

4. Homocysteine Methyltransferase (HCYSMT2), EC 2.1.1.10
   hcys-L + S-Methyl-L-methionine → H+ + 2 met-L  (cytosol)

5. Methionine adenosyltransferase (METAT), EC 2.5.1.6
   ATP C10H12N5O13P3 + H2O + met-L → Diphosphate + Phosphate + S-Adenosyl-L-methionine  (cytosol)

6. Methionine oxidation (spontaneous) (METOX1s)
   Hydrogen peroxide + met-L → metsox-S-L + H2O  (cytosol)

7. L-methionine-S-oxide reductase (METSOXR1), EC 1.8.4.13, 1.8.4.14
   metsox-S-L + Reduced thioredoxin → H2O + Oxidized thioredoxin + met-L  (cytosol)

8. Methionine oxidation 2 (spontaneous) (METOX2s)
   Hydrogen peroxide + met-L → metsox-R-L + H2O  (cytosol)

9. O-succinylhomoserine lyase (L-cysteine) (SHSL1), EC 2.5.1.48
   cys-L + O-Succinyl-L-homoserine → Succinate + H+ + cyst-L  (cytosol)

10. Cystathionine b-lyase (CYSTL), EC 4.4.1.8
   cyst-L + H2O → Pyruvate + hcys-L + Ammonium  (cytosol)